One subsystem of blankName (saracardoso/Metabolic_Models), a genome-scale metabolic model of Homo sapiens: 49 reactions and 16 genes.

1. MAR08275, EC 2.4.1.206
   LacCer pool + UDP-N-acetylglucosamine → H+ + lc3Cer + UDP  (Golgi apparatus)
   Genes: B3GNT5

2. MAR08276, EC 2.4.1.-
   lc3Cer + UDP-galactose → H+ + lc4Cer + UDP  (Golgi apparatus)
   Genes: B3GALT5

3. MAR08262, EC 2.4.1.69
   GDP-L-fucose + lc4Cer → GDP + H+ + type I H glycolipid  (Golgi apparatus)
   Genes: FUT1 or FUT2

4. MAR08263
   type I H glycolipid + UDP-N-acetyl-D-galactosamine → H+ + type I A glycolipid + UDP  (Golgi apparatus)
   Genes: ABO Closed in the default model.

5. MAR08264, EC 2.4.1.65
   GDP-L-fucose + type I A glycolipid → fucacgalfucgalacglcgalgluside heparan sulfate + GDP + H+  (Golgi apparatus)
   Genes: FUT5 or FUT6 or FUT3 Closed in the default model.

6. MAR08267, EC 2.4.1.40
   type I H glycolipid + UDP-galactose → H+ + type I B glycolipid + UDP  (Golgi apparatus)
   Genes: ABO Closed in the default model.

7. MAR08268, EC 2.4.1.65
   GDP-L-fucose + type I B glycolipid → fucgalfucgalacglcgalgluside heparan sulfate + GDP + H+  (Golgi apparatus)
   Genes: FUT5 or FUT6 or FUT3 Closed in the default model.

8. MAR08271, EC 2.4.1.65
   GDP-L-fucose + type I H glycolipid → GDP + glycolipid + H+  (Golgi apparatus)
   Genes: FUT5 or FUT6 or FUT3 Closed in the default model.

9. Fucosyltransferase 3 (Galactoside 3 (4)-L-Fucosyltransferase, Lewis Blood Group Included) 1, EC 2.4.1.65
   GDP-L-fucose + type I H glycolipid → GDP + H+ + Leb Glycolipid  (Golgi apparatus)
   Genes: FUT3
   Evidence: PMID 12424536, 12493760, 1977660

10. MAR08318, EC 2.4.99.6
   CMP-N-acetylneuraminate + lc4Cer → acngalacglcgalgluside heparan sulfate + CMP + H+  (Golgi apparatus)
   Genes: ST3GAL4 or ST3GAL3

11. MAR08319
   acngalacglcgalgluside heparan sulfate + GDP-L-fucose → GDP + H+ + IV3Neu5Ac,III4Fuc-Lc4Cer  (Golgi apparatus)
   Genes: FUT3

12. MAR08277, EC 2.4.1.-
   lc3Cer + UDP-galactose → H+ + lactoneotetraosylceramide + UDP  (Golgi apparatus)
   Genes: B3GNT3

13. MAR08278, EC 2.4.1.-
   lactoneotetraosylceramide + UDP-N-acetylglucosamine → H+ + nLc5Cer + UDP  (Golgi apparatus)
   Genes: B3GNT2

14. MAR08279, EC 2.4.1.-
   nLc5Cer [Golgi apparatus] + UDP-galactose [Golgi apparatus] → H+ [Golgi apparatus] + nLc6Cer [cytosol] + UDP [Golgi apparatus]
   Genes: B3GNT3

15. UDP-GlcNac:Betagal Beta-1, 3-N-Acetylglucosaminyltransferase 3, Golgi Apparatus
   nLc5Cer + UDP-galactose → H+ + nLc6Cer + UDP  (Golgi apparatus)
   Genes: B3GNT3
   Evidence: PMID 10072769

16. MAR08291, EC 2.4.1.69
   GDP-L-fucose + nLc6Cer → GDP + H+ + VI2Fuc-nLc6  (Golgi apparatus)
   Genes: FUT1 or FUT2

17. MAR08292, EC 2.4.1.40
   UDP-N-acetyl-D-galactosamine + VI2Fuc-nLc6 → acgalfucgalacglcgal14acglcgalgluside heparan sulfate + H+ + UDP  (Golgi apparatus)
   Genes: ABO

18. MAR08293, EC 2.4.1.-
   acgalfucgalacglcgal14acglcgalgluside heparan sulfate + UDP-galactose → galacgalfucgalacglcgal14acglcgalgluside heparan sulfate + H+ + UDP  (Golgi apparatus)
   Genes: B3GNT3

19. MAR08294, EC 2.4.1.69
   galacgalfucgalacglcgal14acglcgalgluside heparan sulfate + GDP-L-fucose → fucgalacgalfucgalacglcgal14acglcgalgluside heparan sulfate + GDP + H+  (Golgi apparatus)
   Genes: FUT1 or FUT2

20. MAR08295, EC 2.4.1.40
   fucgalacgalfucgalacglcgal14acglcgalgluside heparan sulfate + UDP-N-acetyl-D-galactosamine → H+ + type IIIAb + UDP  (Golgi apparatus)
   Genes: ABO

21. MAR08298, EC 2.4.1.40
   UDP-galactose + VI2Fuc-nLc6 → galfucgalacglcgal14acglcgalgluside heparan sulfate + H+ + UDP  (Golgi apparatus)
   Genes: ABO Closed in the default model.

22. MAR08330, EC 2.4.1.-
   GDP-L-fucose + VI2Fuc-nLc6 → fucfucgalacglcgal14acglcgalgluside heparan sulfate + GDP + H+  (Golgi apparatus)
   Genes: FUT9 Closed in the default model.

23. MAR08331, EC 2.4.1.-
   fucfucgalacglcgal14acglcgalgluside heparan sulfate + GDP-L-fucose → fucfucfucgalacglcgal14acglcgalgluside heparan sulfate + GDP + H+  (Golgi apparatus)
   Genes: FUT9 Closed in the default model.

24. MAR08305
   nLc6Cer + UDP-N-acetylglucosamine → H+ + nLc7Cer + UDP  (Golgi apparatus)
   Genes: B3GNT2

25. MAR08306, EC 2.4.1.-
   nLc7Cer + UDP-galactose → H+ + nLc8Cer + UDP  (Golgi apparatus)
   Genes: B3GNT3

26. MAR08307, EC 2.4.1.-
   GDP-L-fucose + nLc8Cer → fucgalacglc13galacglcgal14acglcgalgluside heparan sulfate + GDP + H+  (Golgi apparatus)
   Genes: FUT9

27. MAR08308, EC 2.4.1.-
   fucgalacglc13galacglcgal14acglcgalgluside heparan sulfate + GDP-L-fucose → fucfucgalacglc13galacglcgal14acglcgalgluside heparan sulfate + GDP + H+  (Golgi apparatus)
   Genes: FUT9

28. MAR08309, EC 2.4.1.-
   fucfucgalacglc13galacglcgal14acglcgalgluside heparan sulfate + GDP-L-fucose → fucfucfucgalacglc13galacglcgal14acglcgalgluside heparan sulfate + GDP + H+  (Golgi apparatus)
   Genes: FUT9

29. MAR08316, EC 2.4.1.150
   nLc6Cer + UDP-N-acetylglucosamine → G00077 + H+ + UDP  (Golgi apparatus)
   Genes: GCNT2

30. MAR08317, EC 2.4.1.-
   G00077 [Golgi apparatus] + UDP-galactose [Golgi apparatus] → H+ [cytosol] + iso-nLc8Cer [cytosol] + UDP [Golgi apparatus]
   Genes: B3GNT3

31. UDP-GlcNac:Betagal Beta-1, 3-N-Acetylglucosaminyltransferase 3, Golgi Apparatus
   G00077 + UDP-galactose → H+ + UDP + I-Antigen  (Golgi apparatus)
   Genes: B3GNT3
   Evidence: PMID 10072769

32. Galactoside 2-Alpha-L-Fucosyltransferase 1, EC 2.4.1.69
   2 GDP-L-fucose + I-Antigen → fucfucgalacglcgalacglcgal14acglcgalgluside heparan sulfate + 2 GDP + 2 H+  (Golgi apparatus)
   Genes: FUT1
   Evidence: PMID 2118655

33. MAR08302, EC 2.4.1.40
   fucfucgalacglcgalacglcgal14acglcgalgluside heparan sulfate + 2 UDP-galactose → galgalfucfucgalacglcgalacglcgal14acglcgalgluside heparan sulfate + 2 H+ + 2 UDP  (Golgi apparatus)
   Genes: ABO

34. MAR08332, EC 2.4.1.-
   GDP-L-fucose + nLc6Cer → GDP + H+ + V3Fuc-nLc6Cer  (Golgi apparatus)
   Genes: FUT9 Closed in the default model.

35. MAR08333, EC 2.4.1.-
   GDP-L-fucose + V3Fuc-nLc6Cer → fucfuc132galacglcgal14acglcgalgluside heparan sulfate + GDP + H+  (Golgi apparatus)
   Genes: FUT9 Closed in the default model.

36. MAR08334, EC 2.4.1.-
   GDP-L-fucose + nLc6Cer → GDP + H+ + III3Fuc-nLc6Cer  (Golgi apparatus)
   Genes: FUT9 Closed in the default model.

37. MAR08337, EC 2.4.99.10
   CMP-N-acetylneuraminate + nLc6Cer → CMP + H+ + VI3NeuAc-nLc6Cer  (Golgi apparatus)
   Genes: ST3GAL6 Closed in the default model.

38. MAR08280, EC 2.4.1.69
   GDP-L-fucose + lactoneotetraosylceramide → GDP + H+ + type II H glycolipid  (Golgi apparatus)
   Genes: FUT1 or FUT2

39. MAR08281, EC 2.4.1.40
   type II H glycolipid + UDP-galactose → galfuc12gal14acglcgalgluside heparan sulfate + H+ + UDP  (Golgi apparatus)
   Genes: ABO Closed in the default model.

40. MAR08284, EC 2.4.1.40
   type II H glycolipid + UDP-N-acetyl-D-galactosamine → acgalfuc12gal14acglcgalgluside heparan sulfate + H+ + UDP  (Golgi apparatus)
   Genes: ABO

41. MAR08285, EC 2.4.1.-
   acgalfuc12gal14acglcgalgluside heparan sulfate + UDP-galactose → galacgalfuc12gal14acglcgalgluside heparan sulfate + H+ + UDP  (Golgi apparatus)
   Genes: B3GNT3

42. MAR08286, EC 2.4.1.69
   galacgalfuc12gal14acglcgalgluside heparan sulfate + GDP-L-fucose → GDP + H+ + type III H glycolipid  (Golgi apparatus)
   Genes: FUT1 or FUT2

43. MAR08288, EC 2.4.1.40
   type III H glycolipid + UDP-N-acetyl-D-galactosamine → H+ + type III A glycolipid + UDP  (Golgi apparatus)
   Genes: ABO

44. MAR08287, EC 2.4.1.-
   GDP-L-fucose + type II H glycolipid → GDP + glycolipid + H+  (Golgi apparatus)
   Genes: FUT9 Closed in the default model.

45. Alpha- (1, 3)-Fucosyltransferase, EC 2.4.1.152
   GDP-L-fucose + type II H glycolipid → GDP + H+ + Ley Glycolipid  (Golgi apparatus)
   Genes: FUT9
   Evidence: PMID 10386598 Closed in the default model.

46. MAR08322, EC 2.4.1.-
   GDP-L-fucose + lactoneotetraosylceramide → GDP + H+ + lacto-N-fucopentaosyl-III-ceramide  (Golgi apparatus)
   Genes: FUT9 Closed in the default model.

47. MAR08325, EC 2.4.99.10
   CMP-N-acetylneuraminate + lactoneotetraosylceramide → CMP + H+ + sialyl-3-paragloboside  (Golgi apparatus)
   Genes: ST3GAL6 Closed in the default model.

48. MAR08326, EC 2.4.1.-
   GDP-L-fucose + sialyl-3-paragloboside → GDP + H+ + IV3NeuAc,III3Fuc-nLc4Cer  (Golgi apparatus)
   Genes: FUT9 Closed in the default model.

49. MAR08327, EC 2.4.99.-
   CMP-N-acetylneuraminate + sialyl-3-paragloboside → 3,8-LD1 + CMP + H+  (Golgi apparatus)
   Genes: ST8SIA5 Closed in the default model.

Subsystem: Blood group biosynthesis